One subsystem of 224308.43 (emmamglass/ProbioticsAndWomensHealth), a genome-scale metabolic model of Bacillus subtilis subsp. subtilis str. 168: 19 reactions and 33 genes.
The model file names no subsystems; reactions are grouped by the subsystem or pathway that their identifiers have in BiGG, VMH, KEGG or MetaCyc, so a group may be only a fragment of its pathway.
The model names genes by KEGG entries, such as bsu:BSU34560. These are probably homologs, not this organism's own genes.

1. Isomaltose 6-alpha-D-glucanohydrolase, EC 3.2.1.10
   Brachiose + H2O ⇌ beta-D-Glucose + ALPHA-D-GLUCOSE  (cytosol)
   Genes: bsu:BSU34560 or bsu:BSU02840

2. Cellobiose Glucohydrolase, EC 3.2.1.21
   CELB + H2O ⇌ 2 beta-D-Glucose  (cytosol)
   Genes: noa:BKM31_32915 or mfol:DXT68_14260 or now:GBF35_11770

3. maltose glucohydrolase, EC 3.2.1.20
   H2O + Maltose ⇌ 2 ALPHA-D-GLUCOSE  (cytosol)
   Genes: laci:CW733_16145 or bsu:BSU31290 or dco:SAMEA4475696_1400

4. R06088, EC 3.2.1.20, 3.2.1.26, 3.2.1.48
   H2O + Sucrose ⇌ ALPHA-D-GLUCOSE + FRUCTOSE  (cytosol)
   Genes: laci:CW733_16145 or bsu:BSU38040 or bsu:BSU31290 or dco:SAMEA4475696_1400

5. Maltose-6'-phosphate 6-phosphoglucohydrolase, EC 3.2.1.122
   H2O + maltose-6-phosphate ⇌ ALPHA-D-GLUCOSE + 6-O-phosphonato-alpha-D-glucopyranose  (cytosol)
   Genes: bsu:BSU08180

6. Alpha,Alpha-Trehalose-6-Phosphate Phosphoglucohydrolase, EC 3.2.1.122
   H2O + Trehalose 6-phosphate ⇌ ALPHA-D-GLUCOSE + 6-O-phosphonato-alpha-D-glucopyranose  (cytosol)
   Genes: bsu:BSU08180 or bsu:BSU07810

7. Maltose:phosphate 1-beta-D-glucosyltransferase, EC 2.4.1.8
   beta-D-Glucose 1-phosphate + ALPHA-D-GLUCOSE → Phosphate + Maltose  (cytosol)
   Genes: bsu:BSU34570

8. Protein-N(pai)-phosphohistidine:sugar N(pai)-phosphotransferase, EC 2.7.1.69
   Maltose + Protein N-pros-phosphohistidine ⇌ maltose-6-phosphate + Protein histidine  (cytosol)
   Genes: bsu:BSU08200 or bsq:B657_22230 or bsu:BSU40120

9. R06212, EC 2.7.1.69
   Protein N-pros-phosphohistidine + Sucrose ⇌ 6-Phosphosucrose + Protein histidine  (cytosol)
   Genes: bsu:BSU38410 or bsu:BSU01680 or cpat:CLPA_c29830 or bsu:BSU38050

10. Sucrose-Phosphatase, EC 3.1.3.24
   H2O + 6-Phosphosucrose → Phosphate + Sucrose  (cytosol)
   Genes: cyt:cce_1207

11. Beta-Fructofuranosidase, EC 3.2.1.26
   H2O + 6-Phosphosucrose ⇌ D-glucose-6-phosphate + D-Fructose  (cytosol)
   Genes: bsu:BSU38040

12. rxn11965, EC 2.7.1.69
   TRHL + Protein N-pros-phosphohistidine ⇌ Trehalose 6-phosphate + Protein histidine  (cytosol)
   Genes: bsq:B657_22230 or bsu:BSU40120 or bsu:BSU07800

13. Hexokinase, EC 2.7.1.1, 2.7.1.4
   FRUCTOSE + ATP ⇌ ADP + H+ + 6-O-phosphonato-beta-D-fructofuranose  (cytosol)
   Genes: bsp:U712_03095 or bsu:BSU05860

14. 1,4-alpha-D-Glucan:orthophosphate alpha-D-glucosyltransferase, EC 2.4.1.1
   Amylose + Glucose-1-phosphate ⇌ Starch + Phosphate  (cytosol)
   Genes: pfu:PF1108 or bsu:BSU29930 or bsu:BSU30940

15. D-Glucoside glucohydrolase, EC 3.2.1.21
   D-Glucoside + H2O ⇌ ROH + D-Glucose  (cytosol)
   Genes: noa:BKM31_32915 or mfol:DXT68_14260 or now:GBF35_11770

16. Adenosine Diphosphate Glucose Pyrophosphorylase, EC 2.7.7.27
   ATP + Glucose-1-phosphate → ADPglucose + PPi  (cytosol)
   Genes: bsu:BSU30960 or bsu:BSU30970

17. UDP glucuronic epimerase, EC 5.1.3.6
   UDPglucuronate ⇌ UDPgalacturonate  (cytosol)
   Genes: bsh:BSU6051_30870 or deo:CAY53_10930

18. beta-D-Glucose 1-phosphate 1,6-phosphomutase, EC 5.4.2.6
   beta-D-Glucose 1-phosphate ⇌ beta-D-Glucose 6-phosphate  (cytosol)
   Genes: tbh:Tbon_00840 or bsu:BSU34550

19. Ctp:Alpha-D-Glucose-1-Phosphate Cytidylyltransferase, EC 2.7.7.33
   CTP + Glucose-1-phosphate ⇌ CDP-glucose + PPi  (cytosol)
   Genes: bsu:BSU07270

Genes: bsu:BSU34560, bsu:BSU02840, bsp:U712_03095, bsu:BSU05860, bsu:BSU38410, bsu:BSU01680, cpat:CLPA_c29830, bsu:BSU38050, cyt:cce_1207, pfu:PF1108, bsu:BSU29930, bsu:BSU30940, noa:BKM31_32915, mfol:DXT68_14260, now:GBF35_11770, bsu:BSU30960, bsu:BSU30970, bsu:BSU08200, bsq:B657_22230, bsu:BSU40120, bsu:BSU07800, bsh:BSU6051_30870, deo:CAY53_10930, laci:CW733_16145, bsu:BSU31290, dco:SAMEA4475696_1400, bsu:BSU38040, tbh:Tbon_00840, bsu:BSU34550, bsu:BSU07270, bsu:BSU08180, bsu:BSU07810, bsu:BSU34570

Subsystem: Starch and sucrose metabolism